Cell Envelope Biosynthesis in Escherichia coli str. K-12 substr. MG1655
Subsystem of m9-EX_glyc_e:5.0-deletion_crpContext_Model (extrevaro/e-merlin), a genome-scale metabolic model of Escherichia coli str. K-12 substr. MG1655. It holds 97 reactions and 45 genes.
The model file names no subsystems; reactions are grouped by the subsystem or pathway that their identifiers have in BiGG, VMH, KEGG or MetaCyc, so a group may be only a fragment of its pathway.

1. 3-oxoacyl-[acyl-carrier-protein] reductase (n-C18:1), EC 1.1.1.100
   3-oxo-cis-vacc-11-enoyl-[acyl-carrier protein] + H+ + NADPH → (R)-3-hydroxy-cis-vacc-11-enoyl-[acyl-carrier protein] + NADP+  (cytosol)
   Genes: fabG

2. 3-hydroxyacyl-[acyl-carrier-protein] dehydratase (n-C18:1), EC 4.2.1.61
   (R)-3-hydroxy-cis-vacc-11-enoyl-[acyl-carrier protein] → H2O + Trans-3-cis-11-vacceoyl-[acyl-carrier protein]  (cytosol)
   Genes: fabZ or fabA

3. 3-oxoacyl-[acyl-carrier-protein] reductase (n-C4:0), EC 1.1.1.100
   Acetoacetyl-ACP + H+ + NADPH ⇌ (3R)-3-Hydroxyacyl-[acyl-carrier protein] + NADP+  (cytosol)
   Genes: fabG

4. 3-hydroxyacyl-[acyl-carrier-protein] dehydratase (n-C4:0), EC 4.2.1.58
   (3R)-3-Hydroxyacyl-[acyl-carrier protein] → But-2-enoyl-[acyl-carrier protein] + H2O  (cytosol)
   Genes: fabZ or fabA

5. 3-oxoacyl-[acyl-carrier-protein] synthase (n-C10:0), EC 2.3.1.86
   Malonyl-[acyl-carrier protein] + H+ + Octanoyl-ACP (n-C8:0ACP) → Acyl carrier protein + 3-Oxodecanoyl-[acyl-carrier protein] + CO2  (cytosol)
   Genes: fabF or fabB

6. 3-oxoacyl-[acyl-carrier-protein] reductase (n-C10:0), EC 1.1.1.100, 2.3.1.-, 2.3.1.85
   3-Oxodecanoyl-[acyl-carrier protein] + H+ + NADPH ⇌ (R)-3-Hydroxydecanoyl-[acyl-carrier protein] + NADP+  (cytosol)
   Genes: fabG

7. 3-hydroxyacyl-[acyl-carrier-protein] dehydratase (n-C10:0), EC 2.3.1.-, 2.3.1.85, 2.3.1.86
   (R)-3-Hydroxydecanoyl-[acyl-carrier protein] → H2O + Trans-Dec-2-enoyl-[acyl-carrier protein]  (cytosol)
   Genes: fabZ or fabA

8. Acyl-[acyl-carrier-protein] synthetase (n-C14:0), EC 6.2.1.20
   Acyl carrier protein + ATP C10H12N5O13P3 + Tetradecanoate (n-C14:0) → AMP C10H12N5O7P + Myristoyl-ACP (n-C14:0ACP) + Diphosphate  (cytosol)
   Genes: acpP and aas

9. 3-oxoacyl-[acyl-carrier-protein] synthase (n-C16:0), EC 2.3.1.86
   Malonyl-[acyl-carrier protein] + H+ + Myristoyl-ACP (n-C14:0ACP) → Acyl carrier protein + 3-Oxohexadecanoyl-[acyl-carrier protein] + CO2  (cytosol)
   Genes: fabF or fabB

10. 3-oxoacyl-[acyl-carrier-protein] reductase (n-C16:0), EC 1.1.1.100, 2.3.1.-, 2.3.1.85
   3-Oxohexadecanoyl-[acyl-carrier protein] + H+ + NADPH ⇌ R-3-hydroxypalmitoyl-[acyl-carrier protein] + NADP+  (cytosol)
   Genes: fabG

11. 3-hydroxyacyl-[acyl-carrier-protein] dehydratase (n-C16:0), EC 2.3.1.-, 2.3.1.85, 2.3.1.86
   R-3-hydroxypalmitoyl-[acyl-carrier protein] → H2O + Trans-Hexadec-2-enoyl-[acyl-carrier protein]  (cytosol)
   Genes: fabZ or fabA

12. Acyl-[acyl-carrier-protein] synthetase  (n-C16:0), EC 6.2.1.20
   Acyl carrier protein + ATP C10H12N5O13P3 + Hexadecanoate (n-C16:0) → AMP C10H12N5O7P + Palmitoyl-ACP (n-C16:0ACP) + Diphosphate  (cytosol)
   Genes: acpP and aas

13. 3-oxoacyl-[acyl-carrier-protein] synthase (n-C18:0), EC 2.3.1.41
   Malonyl-[acyl-carrier protein] + H+ + Palmitoyl-ACP (n-C16:0ACP) → Acyl carrier protein + 3-Oxooctadecanoyl-[acyl-carrier protein] + CO2  (cytosol)
   Genes: fabF or fabB

14. 3-oxoacyl-[acyl-carrier-protein] reductase (n-C18:0), EC 1.1.1.100
   3-Oxooctadecanoyl-[acyl-carrier protein] + H+ + NADPH ⇌ (R)-3-Hydroxyoctadecanoyl-[acyl-carrier protein] + NADP+  (cytosol)
   Genes: fabG

15. 3-hydroxyacyl-[acyl-carrier-protein] dehydratase (n-C18:0), EC 2.3.1.-, 4.2.1.-, 4.2.1.61
   (R)-3-Hydroxyoctadecanoyl-[acyl-carrier protein] → H2O + Trans-octadec-2-enoyl-[acyl-carrier protein]  (cytosol)
   Genes: fabZ or fabA

16. Acyl-[acyl-carrier-protein] synthetase  (n-C16:1)
   Acyl carrier protein + ATP C10H12N5O13P3 + Hexadecenoate (n-C16:1) → AMP C10H12N5O7P + Cis-hexadec-9-enoyl-[acyl-carrier protein] (n-C16:1) + Diphosphate  (cytosol)
   Genes: acpP and aas

17. Fatty-acyl-ACP hydrolase, EC 3.1.2.14
   H2O + Cis-hexadec-9-enoyl-[acyl-carrier protein] (n-C16:1) → Acyl carrier protein + H+ + Hexadecenoate (n-C16:1)  (cytosol)
   Genes: acpH

18. Acyl-[acyl-carrier-protein] synthetase  (n-C18:1)
   Acyl carrier protein + ATP C10H12N5O13P3 + Octadecenoate (n-C18:1) → AMP C10H12N5O7P + Cis-octadec-11-enoyl-[acyl-carrier protein] (n-C18:1) + Diphosphate  (cytosol)
   Genes: acpP and aas

19. Acyl-[acyl-carrier-protein] synthetase  (n-C12:0), EC 6.2.1.
   Acyl carrier protein + ATP C10H12N5O13P3 + Dodecanoate (n-C12:0) → AMP C10H12N5O7P + Dodecanoyl-ACP (n-C12:0ACP) + Diphosphate  (cytosol)
   Genes: acpP and aas

20. 3-oxoacyl-[acyl-carrier-protein] synthase (n-C14:0), EC 2.3.1.86
   Dodecanoyl-ACP (n-C12:0ACP) + Malonyl-[acyl-carrier protein] + H+ → Acyl carrier protein + 3-Oxotetradecanoyl-[acyl-carrier protein] + CO2  (cytosol)
   Genes: fabF or fabB

21. 3-oxoacyl-[acyl-carrier-protein] reductase (n-C14:0), EC 1.1.1.100, 2.3.1.-, 2.3.1.85
   3-Oxotetradecanoyl-[acyl-carrier protein] + H+ + NADPH ⇌ (R)-3-Hydroxytetradecanoyl-[acyl-carrier protein] + NADP+  (cytosol)
   Genes: fabG

22. 3-hydroxyacyl-[acyl-carrier-protein] dehydratase (n-C14:0), EC 2.3.1.-, 2.3.1.85, 2.3.1.86
   (R)-3-Hydroxytetradecanoyl-[acyl-carrier protein] → H2O + Trans-Tetradec-2-enoyl-[acyl-carrier protein]  (cytosol)
   Genes: fabZ or fabA

23. Fatty-acyl-ACP hydrolase, EC 3.1.2.21
   Dodecanoyl-ACP (n-C12:0ACP) + H2O → Acyl carrier protein + Dodecanoate (n-C12:0) + H+  (cytosol)
   Genes: acpH

24. Fatty-acyl-ACP hydrolase, EC 3.1.2.14
   H2O + Palmitoyl-ACP (n-C16:0ACP) → Acyl carrier protein + H+ + Hexadecanoate (n-C16:0)  (cytosol)
   Genes: acpH

25. Fatty-acyl-ACP hydrolase, EC 3.1.2.14
   H2O + Myristoyl-ACP (n-C14:0ACP) → Acyl carrier protein + H+ + Tetradecanoate (n-C14:0)  (cytosol)
   Genes: acpH

26. 3-oxoacyl-[acyl-carrier-protein] synthase (n-C12:0), EC 2.3.1.86
   Decanoyl-ACP (n-C10:0ACP) + Malonyl-[acyl-carrier protein] + H+ → Acyl carrier protein + 3-Oxododecanoyl-[acyl-carrier protein] + CO2  (cytosol)
   Genes: fabF or fabB

27. 3-oxoacyl-[acyl-carrier-protein] reductase (n-C12:0), EC 1.1.1.100, 2.3.1.-, 2.3.1.85
   3-Oxododecanoyl-[acyl-carrier protein] + H+ + NADPH ⇌ (R)-3-Hydroxydodecanoyl-[acyl-carrier protein] + NADP+  (cytosol)
   Genes: fabG

28. 3-hydroxyacyl-[acyl-carrier-protein] dehydratase (n-C12:0), EC 2.3.1.-, 2.3.1.85, 2.3.1.86
   (R)-3-Hydroxydodecanoyl-[acyl-carrier protein] → H2O + Trans-Dodec-2-enoyl-[acyl-carrier protein]  (cytosol)
   Genes: fabZ or fabA

29. 3-oxoacyl-[acyl-carrier-protein] synthase (n-C12:1), EC 2.3.1.41
   Cis-dec-3-enoyl-[acyl-carrier protein] (n-C10:1) + Malonyl-[acyl-carrier protein] + H+ → Acyl carrier protein + 3-oxo-cis-dodec-5-enoyl-[acyl-carrier protein] + CO2  (cytosol)
   Genes: fabB

30. 3-oxoacyl-[acyl-carrier-protein] reductase (n-C12:1), EC 1.1.1.100
   3-oxo-cis-dodec-5-enoyl-[acyl-carrier protein] + H+ + NADPH → (R)-3-hydroxy-cis-dodec-5-enoyl-[acyl-carrier protein] + NADP+  (cytosol)
   Genes: fabG

31. 3-hydroxyacyl-[acyl-carrier-protein] dehydratase (n-C12:1), EC 4.2.1.61
   (R)-3-hydroxy-cis-dodec-5-enoyl-[acyl-carrier protein] → H2O + Trans-3-cis-5-dodecenoyl-[acyl-carrier protein]  (cytosol)
   Genes: fabZ or fabA

32. 3-oxoacyl-[acyl-carrier-protein] synthase (n-C14:1), EC 2.3.1.41
   Cis-dodec-5-enoyl-[acyl-carrier protein] (n-C12:1) + Malonyl-[acyl-carrier protein] + H+ → Acyl carrier protein + 3-oxo-cis-myristol-7-eoyl-[acyl-carrier protein] + CO2  (cytosol)
   Genes: fabB

33. 3-oxoacyl-[acyl-carrier-protein] reductase (n-C14:1), EC 1.1.1.100
   3-oxo-cis-myristol-7-eoyl-[acyl-carrier protein] + H+ + NADPH → (R)-3-hydroxy-cis-myristol-7-eoyl-[acyl-carrier protein] + NADP+  (cytosol)
   Genes: fabG

34. 3-hydroxyacyl-[acyl-carrier-protein] dehydratase (n-C14:1), EC 4.2.1.61
   (R)-3-hydroxy-cis-myristol-7-eoyl-[acyl-carrier protein] → H2O + Trans-3-cis-7-myristoleoyl-[acyl-carrier protein]  (cytosol)
   Genes: fabZ or fabA

35. 3-oxoacyl-[acyl-carrier-protein] synthase (n-C16:1), EC 2.3.1.41
   Malonyl-[acyl-carrier protein] + H+ + Cis-tetradec-7-enoyl-[acyl-carrier protein] (n-C14:1) → Acyl carrier protein + 3-oxo-cis-palm-9-eoyl-[acyl-carrier protein] + CO2  (cytosol)
   Genes: fabB

36. 3-oxoacyl-[acyl-carrier-protein] reductase (n-C16:1), EC 1.1.1.100
   3-oxo-cis-palm-9-eoyl-[acyl-carrier protein] + H+ + NADPH → (R)-3-hydroxy-cis-palm-9-eoyl-[acyl-carrier protein] + NADP+  (cytosol)
   Genes: fabG

37. 3-hydroxyacyl-[acyl-carrier-protein] dehydratase (n-C16:1), EC 4.2.1.61
   (R)-3-hydroxy-cis-palm-9-eoyl-[acyl-carrier protein] → H2O + Trans-3-cis-9-palmitoleoyl-[acyl-carrier protein]  (cytosol)
   Genes: fabZ or fabA

38. UDP-N-acetyl-D-mannosaminuronic acid transferase, EC 2.4.1.180
   UDP-N-acetyl-D-mannosaminouronate + Undecaprenyl diphospho N-acetyl-glucosamine → H+ + UDP C9H11N2O12P2 + Undecaprenyl-diphospho-N-acetylglucosamine-N-acetylmannosaminuronate  (cytosol)
   Genes: rffM

39. 3-oxoacyl-[acyl-carrier-protein] synthase (n-C6:0), EC 2.3.1.86
   Butyryl-ACP (n-C4:0ACP) + Malonyl-[acyl-carrier protein] + H+ → Acyl carrier protein + 3-Oxohexanoyl-[acyl-carrier protein] + CO2  (cytosol)
   Genes: fabF or fabB

40. 3-oxoacyl-[acyl-carrier-protein] reductase (n-C6:0), EC 1.1.1.100, 2.3.1.-, 2.3.1.85
   3-Oxohexanoyl-[acyl-carrier protein] + H+ + NADPH ⇌ (R)-3-Hydroxyhexanoyl-[acyl-carrier protein] + NADP+  (cytosol)
   Genes: fabG

41. 3-hydroxyacyl-[acyl-carrier-protein] dehydratase (n-C6:0), EC 2.3.1.-, 2.3.1.85, 2.3.1.86
   (R)-3-Hydroxyhexanoyl-[acyl-carrier protein] → H2O + Trans-Hex-2-enoyl-[acyl-carrier protein]  (cytosol)
   Genes: fabZ or fabA

42. 3-oxoacyl-[acyl-carrier-protein] synthase (n-C8:0), EC 2.3.1.86
   Malonyl-[acyl-carrier protein] + H+ + Hexanoyl-ACP (n-C6:0ACP) → Acyl carrier protein + 3-Oxooctanoyl-[acyl-carrier protein] + CO2  (cytosol)
   Genes: fabF or fabB

43. 3-oxoacyl-[acyl-carrier-protein] reductase (n-C8:0), EC 1.1.1.100, 2.3.1.-, 2.3.1.85
   3-Oxooctanoyl-[acyl-carrier protein] + H+ + NADPH ⇌ (R)-3-Hydroxyoctanoyl-[acyl-carrier protein] + NADP+  (cytosol)
   Genes: fabG

44. 3-hydroxyacyl-[acyl-carrier-protein] dehydratase (n-C8:0), EC 2.3.1.-, 2.3.1.85, 2.3.1.86
   (R)-3-Hydroxyoctanoyl-[acyl-carrier protein] → H2O + Trans-Oct-2-enoyl-[acyl-carrier protein]  (cytosol)
   Genes: fabZ or fabA

45. D-alanine-D-alanine ligase (reversible), EC 6.3.2.4
   2 D-Alanine + ATP C10H12N5O13P3 ⇌ ADP C10H12N5O10P2 + D-Alanyl-D-alanine + H+ + Phosphate  (cytosol)
   Genes: ddlB or ddlA

46. UDP-N-acetylmuramoyl-L-alanyl-D-glutamyl-meso-2,6-diaminopimeloyl-D-alanyl-D-alanine synthetase, EC 6.3.2.10
   D-Alanyl-D-alanine + ATP C10H12N5O13P3 + UDP-N-acetylmuramoyl-L-alanyl-D-gamma-glutamyl-meso-2,6-diaminopimelate → ADP C10H12N5O10P2 + H+ + Phosphate + UDP-N-acetylmuramoyl-L-alanyl-D-glutamyl-meso-2,6-diaminopimeloyl-D-alanyl-D-alanine  (cytosol)
   Genes: murF

47. Phospho-N-acetylmuramoyl-pentapeptide-transferase (meso-2,6-diaminopimelate), EC 2.7.8.13
   Undecaprenyl phosphate + UDP-N-acetylmuramoyl-L-alanyl-D-glutamyl-meso-2,6-diaminopimeloyl-D-alanyl-D-alanine → Undecaprenyl-diphospho-N-acetylmuramoyl-L-alanyl-D-glutamyl-meso-2,6-diaminopimeloyl-D-alanyl-D-alanine + UMP C9H11N2O9P  (cytosol)
   Genes: mraY

48. UDP-N-acetylglucosamine-N-acetylmuramyl-(pentapeptide)pyrophosphoryl-undecaprenol N-acetylglucosamine transferase, EC 2.4.1.227
   UDP-N-acetyl-D-glucosamine + Undecaprenyl-diphospho-N-acetylmuramoyl-L-alanyl-D-glutamyl-meso-2,6-diaminopimeloyl-D-alanyl-D-alanine → H+ + Undecaprenyl-diphospho-N-acetylmuramoyl-(N-acetylglucosamine)-L-ala-D-glu-meso-2,6-diaminopimeloyl-D-ala-D-ala + UDP C9H11N2O12P2  (cytosol)
   Genes: murG

49. Ethanolamine ammonia-lyase, EC 4.3.1.7
   Ethanolamine → Acetaldehyde + Ammonium  (cytosol)
   Genes: eutC and eutB

50. Fatty-acyl-ACP hydrolase, EC 3.1.2.21
   Decanoyl-ACP (n-C10:0ACP) + H2O → Acyl carrier protein + Decanoate (n-C10:0) + H+  (cytosol)
   Genes: acpH

51. Fatty-acyl-ACP hydrolase, EC 3.1.2.14
   H2O + Cis-tetradec-7-enoyl-[acyl-carrier protein] (n-C14:1) → Acyl carrier protein + H+ + Tetradecenoate (n-C14:1)  (cytosol)
   Genes: acpH

52. Fatty-acyl-ACP hydrolase, EC 3.1.2.21
   H2O + Octanoyl-ACP (n-C8:0ACP) → Acyl carrier protein + Octanoate (n-C8:0) + H+  (cytosol)
   Genes: acpH

53. Glucosamine-1-phosphate N-acetyltransferase, EC 2.3.1.157, 2.3.1.4
   Acetyl-CoA + D-Glucosamine 1-phosphate → N-Acetyl-D-glucosamine 1-phosphate + CoA + H+  (cytosol)
   Genes: glmU

54. UDP-N-acetylglucosamine diphosphorylase, EC 2.7.7.23
   N-Acetyl-D-glucosamine 1-phosphate + H+ + UTP C9H11N2O15P3 → Diphosphate + UDP-N-acetyl-D-glucosamine  (cytosol)
   Genes: glmU

55. UDP-N-acetylglucosamine 1-carboxyvinyltransferase, EC 2.5.1.7
   Phosphoenolpyruvate + UDP-N-acetyl-D-glucosamine → Phosphate + UDP-N-acetyl-3-O-(1-carboxyvinyl)-D-glucosamine  (cytosol)
   Genes: murA

56. UDP-N-acetylenolpyruvoylglucosamine reductase, EC 1.3.1.98
   H+ + NADPH + UDP-N-acetyl-3-O-(1-carboxyvinyl)-D-glucosamine → NADP+ + UDP-N-acetylmuramate  (cytosol)
   Genes: murB

57. UDP-N-acetylmuramoyl-L-alanine synthetase, EC 6.3.2.8
   L-Alanine + ATP C10H12N5O13P3 + UDP-N-acetylmuramate → ADP C10H12N5O10P2 + H+ + Phosphate + UDP-N-acetylmuramoyl-L-alanine  (cytosol)
   Genes: murC

58. UDP-N-acetylmuramoyl-L-alanyl-D-glutamate synthetase, EC 6.3.2.9
   ATP C10H12N5O13P3 + D-Glutamate + UDP-N-acetylmuramoyl-L-alanine → ADP C10H12N5O10P2 + H+ + Phosphate + UDP-N-acetylmuramoyl-L-alanyl-D-glutamate  (cytosol)
   Genes: murD

59. UDP-N-acetylmuramoyl-L-alanyl-D-glutamyl-meso-2,6-diaminopimelate synthetase, EC 6.3.2.13
   Meso-2,6-Diaminoheptanedioate + ATP C10H12N5O13P3 + UDP-N-acetylmuramoyl-L-alanyl-D-glutamate → ADP C10H12N5O10P2 + H+ + Phosphate + UDP-N-acetylmuramoyl-L-alanyl-D-gamma-glutamyl-meso-2,6-diaminopimelate  (cytosol)
   Genes: murE

60. Fatty-acid-CoA ligase (decanoate transport via vectoral Co-A coupling)
   ATP C10H12N5O13P3 [cytosol] + CoA [cytosol] + Decanoate (n-C10:0) [periplasm] + H+ [periplasm] → AMP C10H12N5O7P [cytosol] + Decanoyl-CoA (n-C10:0CoA) [cytosol] + H+ [cytosol] + Diphosphate [cytosol]
   Genes: fadK or fadD

61. Fatty-acid-CoA thioesterase (decanoate), EC 3.1.2.2
   Decanoyl-CoA (n-C10:0CoA) + H2O → Decanoate (n-C10:0) + CoA + H+  (cytosol)
   Genes: tesB

62. Fatty-acid-CoA ligase (dodecanoate transport via vectoral Co-A coupling)
   ATP C10H12N5O13P3 [cytosol] + CoA [cytosol] + Dodecanoate (n-C12:0) [periplasm] + H+ [periplasm] → AMP C10H12N5O7P [cytosol] + Dodecanoyl-CoA (n-C12:0CoA) [cytosol] + H+ [cytosol] + Diphosphate [cytosol]
   Genes: fadK or fadD

63. Fatty-acid-CoA thioesterase (dodecanoate), EC 3.1.2.2
   Dodecanoyl-CoA (n-C12:0CoA) + H2O → Dodecanoate (n-C12:0) + CoA + H+  (cytosol)
   Genes: tesB

64. Fatty-acid-CoA ligase (tetradecanoate transport via vectoral Co-A coupling)
   ATP C10H12N5O13P3 [cytosol] + CoA [cytosol] + H+ [periplasm] + Tetradecanoate (n-C14:0) [periplasm] → AMP C10H12N5O7P [cytosol] + H+ [cytosol] + Diphosphate [cytosol] + Tetradecanoyl-CoA (n-C14:0CoA) [cytosol]
   Genes: fadK or fadD

65. Fatty-acid-CoA thioesterase (tetradecanoate), EC 3.1.2.2
   H2O + Tetradecanoyl-CoA (n-C14:0CoA) → CoA + H+ + Tetradecanoate (n-C14:0)  (cytosol)
   Genes: tesB

66. Glucose-1-phosphate thymidylyltransferase, EC 2.7.7.24
   D-Glucose 1-phosphate + DTTP C10H13N2O14P3 + H+ → DTDPglucose + Diphosphate  (cytosol)
   Genes: rfbA or rffH

67. DTDPglucose 4,6-dehydratase, EC 4.2.1.46
   DTDPglucose → DTDP-4-dehydro-6-deoxy-D-glucose + H2O  (cytosol)
   Genes: rfbB or rffG

68. DTDP-4-amino-4,6-dideoxy-D-glucose transaminase, EC 2.6.1.59
   DTDP-4-dehydro-6-deoxy-D-glucose + L-Glutamate → 2-Oxoglutarate + DTDP-4-amino-4,6-dideoxy-D-galactose  (cytosol)
   Genes: wecE

69. DTDP-4-amino-4,6-dideoxy-D-glucose acetyltransferase, EC 2.3.1.210
   Acetyl-CoA + DTDP-4-amino-4,6-dideoxy-D-galactose → CoA + DTDP-4-acetamido-4,6-dideoxy-D-galactose + H+  (cytosol)
   Genes: rffC

70. DTDP-4-dehydrorhamnose 3,5-epimerase, EC 5.1.3.13
   DTDP-4-dehydro-6-deoxy-D-glucose → DTDP-4-dehydro-6-deoxy-L-mannose  (cytosol)
   Genes: rfbC

71. DTDP-4-dehydrorhamnose reductase, EC 1.1.1.133
   DTDP-4-dehydro-6-deoxy-L-mannose + H+ + NADPH → DTDP-L-rhamnose + NADP+  (cytosol)
   Genes: rfbD

72. Fatty-acid-CoA ligase (tetradecenoate transport via vectoral Co-A coupling)
   ATP C10H12N5O13P3 [cytosol] + CoA [cytosol] + H+ [periplasm] + Tetradecenoate (n-C14:1) [periplasm] → AMP C10H12N5O7P [cytosol] + H+ [cytosol] + Diphosphate [cytosol] + Tetradecenoyl-CoA (n-C14:1CoA) [cytosol]
   Genes: fadK or fadD

73. Fatty-acid-CoA thioesterase (tetradecenoate)
   H2O + Tetradecenoyl-CoA (n-C14:1CoA) → CoA + H+ + Tetradecenoate (n-C14:1)  (cytosol)
   Genes: tesB

74. Fatty-acid-CoA ligase (hexadecanoate transport via vectoral Co-A coupling)
   ATP C10H12N5O13P3 [cytosol] + CoA [cytosol] + H+ [periplasm] + Hexadecanoate (n-C16:0) [periplasm] → AMP C10H12N5O7P [cytosol] + H+ [cytosol] + Palmitoyl-CoA (n-C16:0CoA) [cytosol] + Diphosphate [cytosol]
   Genes: fadK or fadD

75. Fatty-acid-CoA thioesterase (hexadecanoate), EC 3.1.2.2, 3.1.2.22
   H2O + Palmitoyl-CoA (n-C16:0CoA) → CoA + H+ + Hexadecanoate (n-C16:0)  (cytosol)
   Genes: tesB

76. Fatty-acid-CoA ligase (hexadecenoate transport via vectoral Co-A coupling)
   ATP C10H12N5O13P3 [cytosol] + CoA [cytosol] + H+ [periplasm] + Hexadecenoate (n-C16:1) [periplasm] → AMP C10H12N5O7P [cytosol] + H+ [cytosol] + Hexadecenoyl-CoA (n-C16:1CoA) [cytosol] + Diphosphate [cytosol]
   Genes: fadK or fadD

77. Fatty-acid-CoA thioesterase (hexadecenoate)
   H2O + Hexadecenoyl-CoA (n-C16:1CoA) → CoA + H+ + Hexadecenoate (n-C16:1)  (cytosol)
   Genes: tesB

78. Fatty-acid-CoA ligase (octadecanoate transport via vectoral Co-A coupling)
   ATP C10H12N5O13P3 [cytosol] + CoA [cytosol] + H+ [periplasm] + Octadecanoate (n-C18:0) [periplasm] → AMP C10H12N5O7P [cytosol] + H+ [cytosol] + Diphosphate [cytosol] + Stearoyl-CoA (n-C18:0CoA) [cytosol]
   Genes: fadK or fadD

79. Fatty-acid-CoA thioesterase (octadecanoate), EC 3.1.2.2
   H2O + Stearoyl-CoA (n-C18:0CoA) → CoA + H+ + Octadecanoate (n-C18:0)  (cytosol)
   Genes: tesB

80. Fatty-acid-CoA ligase (octadecenoate transport via vectoral Co-A coupling)
   ATP C10H12N5O13P3 [cytosol] + CoA [cytosol] + H+ [periplasm] + Octadecenoate (n-C18:1) [periplasm] → AMP C10H12N5O7P [cytosol] + Octadecenoyl-CoA (n-C18:1CoA) [cytosol] + H+ [cytosol] + Diphosphate [cytosol]
   Genes: fadK or fadD

81. Fatty-acid-CoA thioesterase (octadecenoate)
   Octadecenoyl-CoA (n-C18:1CoA) + H2O → CoA + Octadecenoate (n-C18:1) + H+  (cytosol)
   Genes: tesB

82. Fatty-acid-CoA ligase (hexanoate transport via vectoral Co-A coupling)
   ATP C10H12N5O13P3 [cytosol] + CoA [cytosol] + H+ [periplasm] + Hexanoate (n-C6:0) [periplasm] → AMP C10H12N5O7P [cytosol] + H+ [cytosol] + Hexanoyl-CoA (n-C6:0CoA) [cytosol] + Diphosphate [cytosol]
   Genes: fadK or fadD

83. Fatty-acid-CoA thioesterase (hexanoate)
   H2O + Hexanoyl-CoA (n-C6:0CoA) → CoA + H+ + Hexanoate (n-C6:0)  (cytosol)
   Genes: tesB

84. Fatty-acid-CoA ligase (octanoate transport via vectoral Co-A coupling)
   ATP C10H12N5O13P3 [cytosol] + CoA [cytosol] + H+ [periplasm] + Octanoate (n-C8:0) [periplasm] → AMP C10H12N5O7P [cytosol] + H+ [cytosol] + Octanoyl-CoA (n-C8:0CoA) [cytosol] + Diphosphate [cytosol]
   Genes: fadK or fadD

85. Fatty-acid-CoA thioesterase (octanoate)
   H2O + Octanoyl-CoA (n-C8:0CoA) → CoA + Octanoate (n-C8:0) + H+  (cytosol)
   Genes: tesB

86. UTP-glucose-1-phosphate uridylyltransferase (irreversible), EC 2.7.7.64, 2.7.7.9
   D-Glucose 1-phosphate + H+ + UTP C9H11N2O15P3 → Diphosphate + UDPglucose  (cytosol)
   Genes: galU

87. UDPglucose 6-dehydrogenase, EC 1.1.1.22
   H2O + 2 NAD+ + UDPglucose → 3 H+ + 2 NADH + UDP-D-glucuronate  (cytosol)
   Genes: ugd

88. Glutamate racemase, EC 5.1.1.3
   D-Glutamate ⇌ L-Glutamate  (cytosol)
   Genes: murI

89. Glutamine-fructose-6-phosphate transaminase, EC 2.6.1.16
   D-Fructose 6-phosphate + L-Glutamine → D-Glucosamine 6-phosphate + L-Glutamate  (cytosol)
   Genes: glmS

90. Phosphoglucosamine mutase, EC 5.4.2.10
   D-Glucosamine 1-phosphate ⇌ D-Glucosamine 6-phosphate  (cytosol)
   Genes: glmM

91. Mannose-1-phosphate guanylyltransferase (GDP), EC 2.7.7.22
   GDP C10H12N5O11P2 + H+ + D-Mannose 1-phosphate → GDP-D-mannose + Phosphate  (cytosol)
   Genes: cpsB

92. GDP-mannose mannosyl hydrolase
   GDP-D-mannose + H2O → GDP C10H12N5O11P2 + H+ + D-Mannose  (cytosol)
   Genes: gmm

93. GDP-D-mannose dehydratase, EC 4.2.1.47
   GDP-D-mannose → GDP-4-dehydro-6-deoxy-D-mannose + H2O  (cytosol)
   Genes: gmd

94. GDP-4-dehydro-6-deoxy-D-mannose epimerase, EC 5
   GDP-4-dehydro-6-deoxy-D-mannose → GDP-4-oxo-L-fucose  (cytosol)
   Genes: fcl

95. GDP-4-oxo-L-fucose reductase, EC 1.1.1.271
   GDP-4-oxo-L-fucose + H+ + NADPH → GDP-L-fucose + NADP+  (cytosol)
   Genes: fcl

96. Undecaprenyl-diphosphatase
   H2O + Undecaprenyl diphosphate → H+ + Phosphate + Undecaprenyl phosphate  (cytosol)
   Genes: ybjG or pgpB or bacA

97. Undecaprenyl-diphosphatase (periplasm)
   H2O + Undecaprenyl diphosphate → H+ + Phosphate + Undecaprenyl phosphate  (periplasm)
   Genes: ybjG or pgpB or bacA